# Tyrosine metabolism - Rhizobium etli bv. mimosae IE4771
KEGG pathway rei00350
Organism: Rhizobium etli bv. mimosae IE4771 (Prokaryotes > Bacteria > Alphaproteobacteria > Rhizobium)
The steps and any description are KEGG's general ones. This genome's genes are matched to them by orthology.
Class: Metabolism > Amino acid metabolism

## Tyrosine degradation, tyrosine => homogentisate (module M00044, complete in this genome)
1) L-Tyrosine <=> 3-(4-Hydroxyphenyl)pyruvate. L-Tyrosine + 2-Oxoglutarate <=> 3-(4-Hydroxyphenyl)pyruvate + L-Glutamate (R00734, EC 2.6.1.1, 2.6.1.57, 2.6.1.9). Catalysed by aspartate aminotransferase: aatA-2 (IE4771_PE00652), aatA-1 (IE4771_CH03255); histidinol-phosphate aminotransferase: hisC-1 (IE4771_CH04126), hisC-2 (IE4771_CH04346), IE4771_CH01422, hisC-3 (IE4771_PB00174); aromatic-amino-acid transaminase: IE4771_PD00279.
2) 3-(4-Hydroxyphenyl)pyruvate => Homogentisate. 3-(4-Hydroxyphenyl)pyruvate + Oxygen <=> Homogentisate + CO2 (R02521, EC 1.13.11.27). Catalysed by 4-hydroxyphenylpyruvate dioxygenase: IE4771_CH01817.
3) Homogentisate => 4-Maleylacetoacetate. Homogentisate + Oxygen <=> 4-Maleylacetoacetate (R02519, EC 1.13.11.5). Catalysed by homogentisate 1,2-dioxygenase: hmgA (IE4771_CH01818).
4) 4-Maleylacetoacetate <=> 4-Fumarylacetoacetate (R03181, EC 5.2.1.2). Catalysed by maleylacetoacetate isomerase: maiA-1 (IE4771_CH01820), maiA-2 (IE4771_CH02542).
5) 4-Fumarylacetoacetate => Acetoacetate + Fumarate. Acetoacetate + Fumarate <=> 4-Fumarylacetoacetate + H2O (R01364, EC 3.7.1.2). Catalysed by fumarylacetoacetate (FAA) hydrolase: IE4771_CH01819.

## Further reactions
5-Carboxymethyl-2-hydroxymuconate <=> 5-Carboxy-2-oxohept-3-enedioate (R04379, EC 5.3.3.10). Catalysed by 5-carboxymethyl-2-hydroxymuconate isomerase: IE4771_CH02032.
Tyramine => 4-Hydroxyphenylacetaldehyde. Tyramine + H2O + Oxygen <=> 4-Hydroxyphenylacetaldehyde + Ammonia + Hydrogen peroxide (R02382, EC 1.4.3.4). Catalysed by monoamine oxidase: IE4771_PC00377.
3-Fumarylpyruvate => Pyruvate + Fumarate. 3-Fumarylpyruvate + H2O <=> Fumarate + Pyruvate (R01085, EC 3.7.1.20). Catalysed by fumarylpyruvate hydrolase: IE4771_CH02863.
4-Hydroxyphenylacetaldehyde => 4-Hydroxyphenylethanol. 4-Hydroxyphenylethanol + NAD+ <=> 4-Hydroxyphenylacetaldehyde + NADH + H+ (R04304, EC 1.1.1.90). Catalysed by aryl-alcohol dehydrogenase: IE4771_PA00138, IE4771_PA00070, IE4771_PA00133.
2-Hydroxyhepta-2,4-dienedioate => 2,4-Dihydroxyhept-2-enedioate. 2-Hydroxyhepta-2,4-dienedioate + H2O <=> 2,4-Dihydroxyhept-2-enedioate (R06897, EC 4.2.1.-). Catalysed by 2-oxo-hept-3-ene-1,7-dioate hydratase: IE4771_CH02023.
2,4-Dihydroxyhept-2-enedioate => Succinate semialdehyde. Succinate semialdehyde + Pyruvate <=> 2,4-Dihydroxyhept-2-enedioate (R01647, EC 4.1.2.52). Catalysed by 4-hydroxy-2-oxoheptanedioate aldolase: IE4771_PC00262, hpcH (IE4771_CH02022).
Succinate semialdehyde => Succinate. Succinate semialdehyde + NAD+ + H2O <=> Succinate + NADH + H+ (R00713, EC 1.2.1.16). Catalysed by succinate-semialdehyde dehydrogenase / glutarate-semialdehyde dehydrogenase: IE4771_PD00352, IE4771_PD00567, IE4771_PA00066, gabD-2 (IE4771_PB00270), IE4771_PD00372, IE4771_PD00607, IE4771_CH02246, IE4771_PA00130, IE4771_PB00037, IE4771_PE00034, IE4771_CH00979, gabD-1 (IE4771_CH00106).
Succinate semialdehyde => Succinate. Succinate semialdehyde + NADP+ + H2O <=> Succinate + NADPH + H+ (R00714, EC 1.2.1.16, 1.2.1.79). Catalysed by succinate-semialdehyde dehydrogenase / glutarate-semialdehyde dehydrogenase: IE4771_PD00352, IE4771_PD00567, IE4771_PA00066, gabD-2, IE4771_PD00372, IE4771_PD00607, IE4771_CH02246, IE4771_PA00130, IE4771_PB00037, IE4771_PE00034, IE4771_CH00979, gabD-1.
2-Oxohept-3-enedioate => 2,4-Dihydroxyhept-2-enedioate. 2-Oxohept-3-enedioate + H2O <=> 2,4-Dihydroxyhept-2-enedioate (R04132, EC 4.2.1.-). Catalysed by 2-oxo-hept-3-ene-1,7-dioate hydratase: IE4771_CH02023.
Dopamine => 3,4-Dihydroxyphenylacetaldehyde. Dopamine + H2O + Oxygen <=> 3,4-Dihydroxyphenylacetaldehyde + Ammonia + Hydrogen peroxide (R04300, EC 1.4.3.4). Catalysed by monoamine oxidase: IE4771_PC00377.
3-Methoxytyramine => 3-Methoxy-4-hydroxyphenylacetaldehyde. 3-Methoxytyramine + H2O + Oxygen <=> 3-Methoxy-4-hydroxyphenylacetaldehyde + Hydrogen peroxide + Ammonia (R04890, EC 1.4.3.4). Catalysed by monoamine oxidase: IE4771_PC00377.
L-Noradrenaline => 3,4-Dihydroxymandelaldehyde. L-Noradrenaline + H2O + Oxygen <=> 3,4-Dihydroxymandelaldehyde + Ammonia + Hydrogen peroxide (R02532, EC 1.4.3.4). Catalysed by monoamine oxidase: IE4771_PC00377.
L-Normetanephrine => 3-Methoxy-4-hydroxyphenylglycolaldehyde. L-Normetanephrine + H2O + Oxygen <=> 3-Methoxy-4-hydroxyphenylglycolaldehyde + Ammonia + Hydrogen peroxide (R04893, EC 1.4.3.4). Catalysed by monoamine oxidase: IE4771_PC00377.
L-Adrenaline => 3,4-Dihydroxymandelaldehyde. L-Adrenaline + H2O + Oxygen <=> 3,4-Dihydroxymandelaldehyde + Methylamine + Hydrogen peroxide (R02919, EC 1.4.3.4). Catalysed by monoamine oxidase: IE4771_PC00377.
L-Metanephrine => 3-Methoxy-4-hydroxyphenylglycolaldehyde. L-Metanephrine + H2O + Oxygen <=> 3-Methoxy-4-hydroxyphenylglycolaldehyde + Hydrogen peroxide + Methylamine (R04894, EC 1.4.3.4). Catalysed by monoamine oxidase: IE4771_PC00377.
3,4-Dihydroxyphenylethyleneglycol <=> 3,4-Dihydroxymandelaldehyde. 3,4-Dihydroxyphenylethyleneglycol + NAD+ <=> 3,4-Dihydroxymandelaldehyde + NADH + H+ (R04880, EC 1.1.1.1). Catalysed by alcohol dehydrogenase: adhA (IE4771_CH02086), IE4771_CH01262; S-(hydroxymethyl)glutathione dehydrogenase / alcohol dehydrogenase: adhI-2 (IE4771_PD00412), adhI-1 (IE4771_CH02367).

## Modules complete in this genome
Tyrosine degradation, tyrosine => homogentisate (M00044)
